One subsystem of Escherichia_coli_O85:H1_strain_03-3638_SEED_model (emmamglass/reconstructor), a genome-scale metabolic model of Escherichia coli O85:H1: 6 reactions and 9 genes.
The model file names no subsystems; reactions are grouped by the subsystem or pathway that their identifiers have in BiGG, VMH, KEGG or MetaCyc, so a group may be only a fragment of its pathway.

1. ATP:acetate phosphotransferase, EC 2.7.2.1, 2.7.2.15
   ATP + Acetate <=> ADP + Acetylphosphate  (cytosol_0)
   Genes: (fig|2848143.3.peg.3613 or fig|2848143.3.peg.4481) or fig|2848143.3.peg.3613

2. acetyl CoA phosphate acetyltransferase, EC 2.3.1.8
   Phosphate + Acetyl-CoA <=> CoA + Acetylphosphate  (cytosol_0)
   Genes: fig|2848143.3.peg.4480

3. acetyl phosphate sulfite S acetyltransferase acyl phosphate hydrolysing 2 oxoethyl forming, EC 2.3.3.15
   Phosphate + Sulfoacetaldehyde <=> Sulfite + Acetylphosphate  (cytosol_0)
   Genes: fig|2848143.3.peg.1659

4. L-arginine:taurine amidinotransferase, EC 2.1.4.1
   L-Arginine + Taurine <=> Ornithine + Taurocyamine  (cytosol_0)
   Genes: fig|2848143.3.peg.2065 or fig|2848143.3.peg.4338 or fig|2848143.3.peg.1736

5. Taurine:2-oxoglutarate aminotransferase, EC 2.6.1.55
   2-Oxoglutarate + Taurine <=> L-Glutamate + Sulfoacetaldehyde  (cytosol_0)
   Genes: fig|2848143.3.peg.2856

6. Taurine, 2-oxoglutarate:O2 oxidoreductase (sulfite-forming), EC 1.14.11.17
   O2 + 2-Oxoglutarate + Taurine => CO2 + Succinate + Sulfite + Aminoacetaldehyde  (cytosol_0)
   Genes: fig|2848143.3.peg.1637

Subsystem: Taurine and hypotaurine metabolism